Carbon fixation in photosynthetic organisms in Heliobacterium modesticaldum (strain ATCC 51547 / Ice1)
Subsystem of Path2Models BMID000000140394, a genome-scale metabolic model of Heliobacterium modesticaldum (strain ATCC 51547 / Ice1). It holds 22 reactions and 41 genes.
The model assigns no subsystems; reactions are grouped by the KEGG pathway of their KEGG reaction, so a group may be only a fragment of its pathway. Arrows are two-way because the pipeline did not curate directions.

- D-fructofuranose 1,6-bisphosphate(4-) ⇌ D-glyceraldehyde 3-phosphate + glycerone phosphate in the intracellular. D-fructose-1,6-bisphosphate D-glyceraldehyde-3-phosphate-lyase (glycerone-phosphate-forming) (EC 4.1.2.13), encoded by HM1_1076 or HM1_1787 or MetaCyc_GI46_893_MONOMER or MetaCyc_GI46_1779_MONOMER.
- H(+) + NADH(2-) + 3-phosphonato-D-glyceroyl phosphate(4-) ⇌ D-glyceraldehyde 3-phosphate + NAD(+) + phosphate in the intracellular. D-glyceraldehyde-3-phosphate:NAD+ oxidoreductase (phosphorylating) (EC 1.2.1.12, 1.2.1.13, 1.2.1.59), encoded by HM1_1311 or HM1_1602 or HM1_2603 or MetaCyc_GI46_660_MONOMER or MetaCyc_GI46_1594_MONOMER or MetaCyc_GI46_2618_MONOMER.
- glycerone phosphate ⇌ D-glyceraldehyde 3-phosphate in the intracellular. D-glyceraldehyde-3-phosphate aldose-ketose-isomerase (EC 5.3.1.1), encoded by HM1_1313 or HM1_1604 or MetaCyc_GI46_658_MONOMER or MetaCyc_GI46_1596_MONOMER.
- sedoheptulose 7-phosphate(2-) + D-glyceraldehyde 3-phosphate ⇌ D-xylulose 5-phosphate(2-) + D-ribose 5-phosphate in the intracellular. Sedoheptulose-7-phosphate:D-glyceraldehyde-3-phosphate glycolaldehyde transferase (EC 2.2.1.1), encoded by HM1_1268 or HM1_1269 or MetaCyc_GI46_703_MONOMER.
- D-ribulose 5-phosphate(2-) ⇌ D-ribose 5-phosphate in the intracellular. D-ribose-5-phosphate aldose-ketose-isomerase (EC 5.3.1.20, 5.3.1.6), encoded by HM1_1088 or MetaCyc_GI46_881_MONOMER.
- D-xylulose 5-phosphate(2-) ⇌ D-ribulose 5-phosphate(2-) in the intracellular. D-Ribulose-5-phosphate 3-epimerase (EC 5.1.3.1), encoded by HM1_2140 or MetaCyc_GI46_2132_MONOMER.
- H(+) + D-ribulose 1,5-bisphosphate(4-) + ADP ⇌ D-ribulose 5-phosphate(2-) + ATP in the intracellular. ATP:D-ribulose-5-phosphate 1-phosphotransferase (EC 2.7.1.19), encoded by MetaCyc_GI46_2736_MONOMER.
- D-xylulose 5-phosphate(2-) + D-erythrose 4-phosphate(2-) ⇌ D-glyceraldehyde 3-phosphate + beta-D-fructofuranose 6-phosphate(2-) in the intracellular. D-Fructose 6-phosphate:D-glyceraldehyde-3-phosphate glycolaldehyde transferase (EC 2.2.1.1), encoded by HM1_1268 or HM1_1269.
- H(+) + 3-phosphonato-D-glyceroyl phosphate(4-) + NADPH ⇌ NADP(+) + D-glyceraldehyde 3-phosphate + phosphate in the intracellular. D-glyceraldehyde-3-phosphate:NADP+ oxidoreductase (phosphorylating) (EC 1.2.1.13, 1.2.1.59), encoded by HM1_1311 or HM1_1602 or HM1_2603 or MetaCyc_GI46_660_MONOMER or MetaCyc_GI46_1594_MONOMER or MetaCyc_GI46_2618_MONOMER.
- H2O + acetyl phosphate(2-) + D-glyceraldehyde 3-phosphate ⇌ D-xylulose 5-phosphate(2-) + phosphate in the intracellular. D-Xylulose 5-phosphate D-glyceraldehyde-3-phosphate-lyase (adding phosphate; acetyl-phosphate-forming) (EC 4.1.2.22, 4.1.2.9), no gene assigned.
- H(+) + oxaloacetate + NADPH ⇌ NADP(+) + (S)-malate in the intracellular. (S)-malate:NADP+ oxidoreductase (EC 1.1.1.299, 1.1.1.82), encoded by HM1_1472 or MetaCyc_GI46_1465_MONOMER.
- H(+) + NADH(2-) + oxaloacetate ⇌ NAD(+) + (S)-malate in the intracellular. (S)-malate:NAD+ oxidoreductase (EC 1.1.1.299, 1.1.1.37, 1.1.1.38), encoded by HM1_1472.
- CO(2) + pyruvate + NADPH ⇌ NADP(+) + (S)-malate in the intracellular. (S)-Malate:NADP+ oxidoreductase(oxaloacetate-decarboxylating) (EC 1.1.1.38, 1.1.1.39, 1.1.1.40, 4.1.1.3), encoded by MetaCyc_GI46_1465_MONOMER.
- NAD(+) + (S)-malate ⇌ NADH(2-) + CO(2) + pyruvate in the intracellular. (S)-malate:NAD+ oxidoreductase (decarboxylating) (EC 1.1.1.38, 1.1.1.39, 1.1.1.40, 4.1.1.3), encoded by MetaCyc_GI46_1465_MONOMER.
- CO(2) + ADP + phosphoenolpyruvate ⇌ ATP + oxaloacetate in the intracellular. ATP:oxaloacetate carboxy-lyase (transphosphorylating;phosphoenolpyruvate-forming) (EC 4.1.1.49), encoded by HM1_2773 or MetaCyc_GI46_2788_MONOMER.
- oxaloacetate + L-glutamate ⇌ 2-oxoglutarate + L-aspartate(1-) in the intracellular. L-Aspartate:2-oxoglutarate aminotransferase (EC 2.6.1.1), encoded by HM1_1327 or HM1_1642 or MetaCyc_GI46_644_MONOMER or MetaCyc_GI46_1634_MONOMER or MetaCyc_GI46_2400_MONOMER.
- pyruvate + L-glutamate ⇌ 2-oxoglutarate + L-alanine zwitterion in the intracellular. L-Alanine:2-oxoglutarate aminotransferase (EC 2.6.1.2), encoded by HM1_1327 or HM1_1642.
- H(+) + oxaloacetate + phosphate ⇌ CO(2) + H2O + phosphoenolpyruvate in the intracellular. phosphate:oxaloacetate carboxy-lyase (adding phosphate;phosphoenolpyruvate-forming) (EC 4.1.1.31), encoded by HM1_2773.
- pyruvate + ATP + phosphate ⇌ H(+) + diphosphate(3-) + AMP + phosphoenolpyruvate in the intracellular. ATP:pyruvate,phosphate phosphotransferase (EC 2.7.9.1), encoded by HM1_2461 or MetaCyc_GI46_2477_MONOMER.
- H2O + D-fructofuranose 1,6-bisphosphate(4-) ⇌ beta-D-fructofuranose 6-phosphate(2-) + phosphate in the intracellular. D-Fructose-1,6-bisphosphate 1-phosphohydrolase (EC 3.1.3.11), encoded by HM1_1078 or HM1_0078 or HM1_0103 or MetaCyc_GI46_891_MONOMER.
- D-erythrose 4-phosphate(2-) + glycerone phosphate ⇌ sedoheptulose 1,7-bisphosphate(4-) in the intracellular. Sedoheptulose 1,7-bisphosphate D-glyceraldehyde-3-phosphate-lyase (EC 4.1.2.-, 4.1.2.13), encoded by HM1_1076 or HM1_1787.
- 3-phosphonato-D-glyceroyl phosphate(4-) + ADP ⇌ 3-phospho-D-glycerate + ATP in the intracellular. ATP:3-phospho-D-glycerate 1-phosphotransferase (EC 2.7.2.3), encoded by HM1_1312 or HM1_1603 or MetaCyc_GI46_659_MONOMER or MetaCyc_GI46_1595_MONOMER.

Genes: HM1_1076, HM1_1787, MetaCyc_GI46_893_MONOMER, MetaCyc_GI46_1779_MONOMER, HM1_1311, HM1_1602, HM1_2603, MetaCyc_GI46_660_MONOMER, MetaCyc_GI46_1594_MONOMER, MetaCyc_GI46_2618_MONOMER, HM1_1313, HM1_1604, MetaCyc_GI46_658_MONOMER, MetaCyc_GI46_1596_MONOMER, HM1_1078, HM1_0078, HM1_0103, MetaCyc_GI46_891_MONOMER, HM1_1312, HM1_1603, MetaCyc_GI46_659_MONOMER, MetaCyc_GI46_1595_MONOMER, HM1_2773, MetaCyc_GI46_2788_MONOMER, HM1_1472, HM1_1268, HM1_1269, MetaCyc_GI46_703_MONOMER, HM1_1088, MetaCyc_GI46_881_MONOMER, HM1_2140, MetaCyc_GI46_2132_MONOMER, HM1_1327, HM1_1642, MetaCyc_GI46_644_MONOMER, MetaCyc_GI46_1634_MONOMER, MetaCyc_GI46_2400_MONOMER, HM1_2461, MetaCyc_GI46_2477_MONOMER, MetaCyc_GI46_1465_MONOMER, MetaCyc_GI46_2736_MONOMER